One subsystem of Model Exported from COBRA Toolbox (emilpaulitz/PCM), a genome-scale metabolic model of an organism or community that the file does not name: 11 reactions and 30 genes.

1. Acetate:CoA ligase (AMP-forming), EC 6.2.1.1
   Adenosine 5-triphosphate + Coenzyme A + Acetate => Diphosphate, Pyrophosphate + Adenosine 5-monophosphate + [FA0705] CoA 2:0 [Acetyl coenzyme A]  (chloroplast)
   Genes: lcl_NC_052405.1_prot_XP_008811062.2_889

2. acetyl-CoA:oxaloacetate C-acetyltransferase (thioester-hydrolysing), EC 2.3.3.1, 2.3.3.3, 2.3.3.5, 2.3.3.16
   H2O, water + [FA0705] CoA 2:0 [Acetyl coenzyme A] + Oxaloacetate => Coenzyme A + H+, proton + Citrate  (chloroplast)
   Genes: lcl_NC_052392.1_prot_XP_008805457.1_1325 or lcl_NC_052392.1_prot_XP_008805458.1_1326 or lcl_NC_052392.1_prot_XP_038983972.1_1327 or lcl_NC_052398.1_prot_XP_008782846.2_612 or lcl_NC_052398.1_prot_XP_008782847.2_615 or lcl_NC_052398.1_prot_XP_008782848.2_613 or lcl_NC_052398.1_prot_XP_008782849.2_614 or lcl_NC_052398.1_prot_XP_026658477.2_616

3. L-glutamate:ferredoxin oxidoreductase (transaminating), EC 1.4.7.1
   alpha-Ketoglutarate, 2-Oxoglutarate + Glutamine + 2 H+, proton + 2 Reduced ferredoxin => 2 Glutamate + 2 Oxidized ferredoxin  (chloroplast)
   Genes: LOC103701654 or lcl_NC_052402.1_prot_XP_038987133.1_229 or lcl_NC_052404.1_prot_XP_008782023.1_353

4. acetyl-CoA:acetyl-CoA C-acetyltransferase, EC 2.3.1.16, 2.3.1.9
   2 [FA0705] CoA 2:0 [Acetyl coenzyme A] + 4 H+, proton <=> Coenzyme A + Acetoacetyl-CoA  (chloroplast)
   Genes: lcl_NC_052392.1_prot_XP_008811276.2_1209 or lcl_NC_052392.1_prot_XP_026666348.2_1210 or lcl_NC_052397.1_prot_XP_008782420.1_206 or lcl_NC_052397.1_prot_XP_008782421.1_207
   Note: Evidence and GPR from Uniprot or BRENDA

5. citrate hydro-lyase (cis-aconitate-forming), EC 4.2.1.3
   Citrate <=> H2O, water + cis-Aconitate  (chloroplast)
   Genes: LOC103703821 or LOC103717623 or lcl_NC_052393.1_prot_XP_008800034.2_2525 or lcl_NC_052395.1_prot_XP_008804304.2_1987 or lcl_NC_052396.1_prot_XP_038982773.1_1269

6. isocitrate hydro-lyase (cis-aconitate-forming), EC 4.2.1.3
   Isocitrate <=> H2O, water + cis-Aconitate  (chloroplast)
   Genes: LOC103703821 or LOC103717623 or lcl_NC_052393.1_prot_XP_008800034.2_2525 or lcl_NC_052395.1_prot_XP_008804304.2_1987 or lcl_NC_052396.1_prot_XP_038982773.1_1269

7. 10-formyltetrahydrofolate amidohydrolase, EC 3.5.1.10
   H2O, water + 10-Formyltetrahydrofolate => Formate + H+, proton + 5,6,7,8-Tetrahydrofolate  (chloroplast)
   Genes: GRMZM2G019437_T03.CDS or GRMZM2G155626_T01.CDS or GRMZM2G019437_T01.CDS or GRMZM2G019437_T02.CDS or GRMZM2G168281_T01.CDS
   Note: Evidence and GPR from Uniprot or BRENDA

8. formate:NAD+ oxidoreductase, EC 1.17.1.9
   Nicotinamide adenine dinucleotide + Formate <=> Nicotinamide adenine dinucleotide - reduced + CO2, carbon dioxide  (chloroplast)
   Genes: lcl_NC_052397.1_prot_XP_008782445.2_180 or lcl_NC_052406.1_prot_XP_008787955.2_1086 or lcl_NC_052406.1_prot_XP_038990372.1_1207

9. D-glycerate:NAD+ 2-oxidoreductase, EC 1.1.1.26, 1.1.1.29, 1.1.1.81
   Nicotinamide adenine dinucleotide + Glycerate <=> Nicotinamide adenine dinucleotide - reduced + Hydroxypyruvate  (chloroplast)
   Note: Imported from aragem model, gpr from Uniprot

10. oxalyl-CoA carboxy-lyase (formyl-CoA-forming), EC 4.1.1.8
   Oxalyl-CoA => CO2, carbon dioxide + Formyl-CoA  (chloroplast)
   Note: Evidence and GPR from Uniprot or BRENDA

11. methylmalonyl-CoA epimerase, EC 5.1.99.1
   (R)-Methylmalonyl-CoA => (S)-Methylmalonyl-CoA  (chloroplast)
   Genes: Potri.018G056200
   Note: Evidence and GPR from Uniprot or BRENDA

Subsystem: Glyoxylate and dicarboxylate metabolism